A KEGG organism pathway
Organism: Chlamydia trachomatis RC-J/943 (Prokaryotes > Bacteria > Chlamydiota > Chlamydia)
The steps and any description are KEGG's general ones. This genome's genes are matched to them by orthology.

## Genes
- CTRC943_04035: bifunctional D-alanyl-alanine synthetase A/UDP-N-acetylmuramate--L-alanine ligase [K01921; EC 6.3.2.4]
- CTRC943_04005: UDP-N-acetylmuramoyl-tripeptide--D-alanyl-D-alanine ligase [K01929; EC 6.3.2.10]
- mraY (CTRC943_04010): phospho-N-acetylmuramoyl-pentapeptide-transferase [K01000; EC 2.7.8.13]
- murG (CTRC943_04030): undecaprenyldiphospho-muramoylpentapeptide beta-N-acetylglucosaminyltransferase [K02563; EC 2.4.1.227]

Name of this pathway: Vancomycin resistance - Chlamydia trachomatis RC-J/943
KEGG pathway ctcj01502
Class: Human Diseases > Drug resistance: antimicrobial
